2,5-xylenol and 3,5-xylenol degradation in Brevundimonas naejangsanensis
Subsystem of Brevundimonas-naejangsanensis (paromita98/RECONSTRUCTION-OF-GENOME-SCALE-METABOLIC-MODEL), a genome-scale metabolic model of Brevundimonas naejangsanensis. It holds 7 reactions and 3 genes.

reaction | equation | compartment | EC | gene rule | PMID
Phenylethylalcohol:NAD+ oxidoreductase | NAD + 2-phenylethanol <-> H+ + NADH + alpha-Tolualdehyde | cytosol | 1.1.1.1 | - | -
Gentisate:oxygen 1,2-oxidoreductase (decyclizing) | O2 + Gentisate -> H+ + Maleylpyruvate | cytosol | 1.13.11.4 | - | -
(R)-2-Methylmalate hydro-lyase | D-Citramalate <-> H2O + Citraconate | cytosol | 4.2.1.35 | NZ_CP032707_1_1280429_1279017 or NZ_CP032707_1_186969_185578 | -
4-Hydroxyphenylethanol:NAD+ oxidoreductase | NAD + Tyrosol <-> H+ + NADH + 4-Hydroxyphenylacetaldehyde | cytosol | 1.1.1.1 | - | -
p-Methylbenzaldehyde:NADP+ oxidoreductase | H2O + NADP + p-Tolualdehyde <-> 2 H+ + NADPH + Toluate | cytosol | 1.2.1.28 | NZ_CP032707_1_1326521_1327912 | -
rxn03934 | H2O + NADP + o-Tolualdehyde <-> 2 H+ + NADPH + o-Toluate | cytosol | 1.2.1.28 | NZ_CP032707_1_1326521_1327912 | -
rxn03935 | H2O + NADP + m-Tolualdehyde <-> 2 H+ + NADPH + m-toluate | cytosol | 1.2.1.28 | NZ_CP032707_1_1326521_1327912 | -